One subsystem of AGORA2 Escherichia coli O113 H21 str CL 3, a genome-scale metabolic model of Escherichia coli O113 H21 str CL 3, version 2.01: 185 reactions and 4 genes.

1. 1-hydroxy S-ibuprofen beta-glucuronidase
   1-hydroxy S-ibuprofen-glucuronide + Water => 1-hydroxy S-ibuprofen + D-glucuronate + proton  (cytosol)
   Genes: 1078029.12.3260_56.peg

2. 1-OH-midazolam-glucuronide beta-glucuronidase
   1-OH-midazolam-glucuronide + Water => 1-OH-midazolam + D-glucuronate  (cytosol)
   Genes: 1078029.12.3260_56.peg

3. 2-hydroxy-atorvastatin-acyl-glucuronide beta-glucuronidase
   2-hydroxy-atorvastatin-acyl-glucuronide + Water => 2-hydroxy-atorvastatin-acid / ortho-hydroxy-atorvastatin acid + D-glucuronate + proton  (cytosol)
   Genes: 1078029.12.3260_56.peg

4. 2-hydroxy-atorvastatin-lactone-glucuronide beta-glucuronidase
   2-hydroxy-atorvastatin-lactone-glucuronide + Water => 2-hydroxy-atorvastatin-lactone / ortho-hydroxy-atorvastatin lactone + D-glucuronate  (cytosol)
   Genes: 1078029.12.3260_56.peg

5. 2-hydroxy-S-ibuprofen beta-glucuronidase
   2-hydroxy S-ibuprofen-glucuronide + Water => 2-hydroxy-S-ibuprofen + D-glucuronate + proton  (cytosol)
   Genes: 1078029.12.3260_56.peg

6. 2-Hydroxy Carbamazepine Glucuronide beta-glucuronidase
   2-Hydroxy Carbamazepine Glucuronide + Water => 2-Hydroxycarbamazepine + D-glucuronate  (cytosol)
   Genes: 1078029.12.3260_56.peg

7. 2-Hydroxymetronidazole Glucuronide beta-glucuronidase
   2-Hydroxymetronidazole Glucuronide + Water => 2-Hydroxymetronidazole + D-glucuronate  (cytosol)
   Genes: 1078029.12.3260_56.peg

8. 3-hydroxy S-ibuprofen beta-glucuronidase
   3-hydroxy S-ibuprofen-glucuronide + Water => 3-hydroxy S-ibuprofen + D-glucuronate + proton  (cytosol)
   Genes: 1078029.12.3260_56.peg

9. 3-Hydroxy Carbamazepine Glucuronide beta-glucuronidase
   3-Hydroxy Carbamazepine Glucuronide + Water => 3-Hydroxycarbamazepine + D-glucuronate  (cytosol)
   Genes: 1078029.12.3260_56.peg

10. 3-Hydroxydesloratadine Glucuronide beta-glucuronidase
   3-Hydroxydesloratadine Glucuronide + Water => 3-Hydroxydesloratadine + D-glucuronate  (cytosol)
   Genes: 1078029.12.3260_56.peg

11. 3-Hydroxy N-Desethylamiodarone Glucuronide (3-Hydroxy_MDEA_Glc) (M15) beta-glucuronidase
   3-Hydroxy N-Desethylamiodarone Glucuronide (3-Hydroxy_MDEA_Glc) (M15) + Water => 3-Hydroxy N-Desethylamiodarone (3-Hydroxy_MDEA) (M8) + D-glucuronate  (cytosol)
   Genes: 1078029.12.3260_56.peg

12. 3-Hydroxymorphinan O-Glucuronide beta-glucuronidase
   3-Hydroxymorphinan O-Glucuronide + Water => 3-Hydroxymorphinan + D-glucuronate  (cytosol)
   Genes: 1078029.12.3260_56.peg

13. 4-Dehydroxytempol 1-O-Glucuronide beta-glucuronidase
   4-Dehydroxytempol 1-O-Glucuronide + Water => 4-Dehydroxytempol + D-glucuronate + proton  (cytosol)
   Genes: 1078029.12.3260_56.peg

14. 4-OH-midazolam-glucuronide beta-glucuronidase
   4-OH-midazolam-glucuronide + Water => 4-OH-midazolam + D-glucuronate  (cytosol)
   Genes: 1078029.12.3260_56.peg

15. 4-Hydroxydiclofenac Glucuronide beta-glucuronidase
   4-Hydroxydiclofenac Glucuronide + Water => 4-Hydroxydiclofenac + D-glucuronate + proton  (cytosol)
   Genes: 1078029.12.3260_56.peg

16. 4-Hydroxybenzyl Ketoprofen Glucuronide beta-glucuronidase
   4-Hydroxybenzyl Ketoprofen Glucuronide + Water => 4-Hydroxybenzyl Ketoprofen + D-glucuronate + proton  (cytosol)
   Genes: 1078029.12.3260_56.peg

17. 4-Hydroxy Levamisole Glucuronide beta-glucuronidase
   4-Hydroxy Levamisole Glucuronide + Water => 4-Hydroxy Levamisole (M1) + D-glucuronate  (cytosol)
   Genes: 1078029.12.3260_56.peg

18. 4-Hydroxymethamphetamine Glucuronide beta-glucuronidase
   4-Hydroxymethamphetamine Glucuronide + Water => 4-Hydroxymethamphetamine + D-glucuronate + proton  (cytosol)
   Genes: 1078029.12.3260_56.peg

19. 4-Hydroxypropranolol Glucuronide beta-glucuronidase
   4-Hydroxypropranolol Glucuronide + Water => 4-Hydroxypropanolol + D-glucuronate  (cytosol)
   Genes: 1078029.12.3260_56.peg

20. 4-Hydroxy Triazolam Glucuronide beta-glucuronidase
   4-Hydroxy Triazolam Glucuronide + Water => 4-Hydroxytriazolam + D-glucuronate  (cytosol)
   Genes: 1078029.12.3260_56.peg

21. 4-Hydroxyvoriconazole Glucuronide beta-glucuronidase
   4-Hydroxyvoriconazole Glucuronide + Water => 4-Hydroxyvoriconazole + D-glucuronate + proton  (cytosol)
   Genes: 1078029.12.3260_56.peg

22. Dihydrouracil Dehydrogenase (NADP) (5,6-dihydro-fluorouracil)
   5,6-Dihydro-5-fluorouracil + Nicotinamide adenine dinucleotide phosphate <=> 5-Fluorouracil + proton + Nicotinamide adenine dinucleotide phosphate - reduced  (cytosol)
   Genes: 1078029.12.4431_36.peg

23. 5-hydroxy-fluvastatin-glucuronide beta-glucuronidase
   5-hydroxy-fluvastatin-glucuronide + Water => 5-hydroxy-fluvastatin + D-glucuronate  (cytosol)
   Genes: 1078029.12.3260_56.peg

24. 5-Hydroxy-Sulfapyridine-O-Glucuronide beta-glucuronidase
   5-Hydroxy-Sulfapyridine-O-Glucuronide + Water => 5-Hydroxy-Sulfapyridine + D-glucuronate + proton  (cytosol)
   Genes: 1078029.12.3260_56.peg

25. 6-beta-OH-gliclazide-glucuronide beta-glucuronidase
   6-beta-OH-gliclazide-glucuronide + Water => 6-beta-OH-gliclazide + D-glucuronate  (cytosol)
   Genes: 1078029.12.3260_56.peg

26. 6-hydroxy-fluvastatin-glucuronide beta-glucuronidase
   6-hydroxy-fluvastatin-glucuronide + Water => 6-hydroxy-fluvastatin + D-glucuronate  (cytosol)
   Genes: 1078029.12.3260_56.peg

27. 7-beta-OH-gliclazide beta-glucuronidase
   7-beta-OH-gliclazide-glucuronide + Water => 7-beta-OH-gliclazide + D-glucuronate  (cytosol)
   Genes: 1078029.12.3260_56.peg

28. 7-hydroxy-Efavirenz Glucuronide beta-glucuronidase
   7-hydroxy-Efavirenz Glucuronide + Water => 7-hydroxy-Efavirenz + D-glucuronate + proton  (cytosol)
   Genes: 1078029.12.3260_56.peg

29. 8 14-Dihydroxyefavirenz Glucuronide beta-glucuronidase
   8,14-Dihydroxyefavirenz Glucuronide + Water => 8,14-Dihydroxyefavirenz + D-glucuronate + proton  (cytosol)
   Genes: 1078029.12.3260_56.peg

30. 8-hydroxy-Efavirenz Glucuronide beta-glucuronidase
   8-hydroxy-Efavirenz Glucuronide + Water => 8-hydroxy-Efavirenz + D-glucuronate + proton  (cytosol)
   Genes: 1078029.12.3260_56.peg

31. 5-aminosalicylic acid acetylation
   5-Aminosalicylic Acid (Mesalamine) + Acetyl-CoA => N-Acetyl-5-Aminosalicylic Acid + Coenzyme A  (cytosol)
   Genes: 1078029.12.1459_48.peg

32. Acetaminophen glucuronide beta-glucuronidase
   Acetaminophen glucuronide + Water => acetaminophen/ paracetamol + D-glucuronate  (cytosol)
   Genes: 1078029.12.3260_56.peg

33. Acetaminophen Glucuronide beta-glucuronidase
   Acetaminophen Glucuronide + Water => acetaminophen/ paracetamol + D-glucuronate  (cytosol)
   Genes: 1078029.12.3260_56.peg

34. Acetyl 4-Aminobenzoylglycine Glucuronide beta-glucuronidase
   Acetyl 4-Aminobenzoylglycine Glucuronide + Water => Acetyl 4-Aminobenzoylglycine + D-glucuronate  (cytosol)
   Genes: 1078029.12.3260_56.peg

35. Glycerone Phosphate Phosphohydrolase (Fostamatinib), periplasmatic
   O2 [periplasm] + R788 (Fostamatinib) [periplasm] => Carbon dioxide [periplasm] + proton [cytosol] + hydrogenphosphate [cytosol] + R406 [periplasm]

36. 4-Hydroxyalprazolam Glucuronide beta-glucuronidase
   4-Hydroxyalprazolam Glucuronide + Water => 4-Hydroxyalprazolam + D-glucuronate  (cytosol)
   Genes: 1078029.12.3260_56.peg

37. Alpha-Hydroxyalprazolam Glucuronide beta-glucuronidase
   Alpha-Hydroxyalprazolam Glucuronide + Water => Alpha-Hydroxyalprazolam + D-glucuronate  (cytosol)
   Genes: 1078029.12.3260_56.peg

38. Desmethylalfentanil Glucuronide (AM14 Glucuronide) beta-glucuronidase
   Desmethylalfentanil Glucuronide (AM14 Glucuronide) + Water => Desmethylalfentanil (AM14) + D-glucuronate + proton  (cytosol)
   Genes: 1078029.12.3260_56.peg

39. AM1c-glucuronide (cyclosporine) beta-glucuronidase
   AM1c-glucuronide (cyclosporine) + Water => AM1c (cyclosporine) + D-glucuronate  (cytosol)
   Genes: 1078029.12.3260_56.peg

40. N-(4-Hydroxyphenyl)Propanamide Glucuronide (AM5 Glucuronide) beta-glucuronidase
   N-(4-Hydroxyphenyl)Propanamide Glucuronide (AM5 Glucuronide) + Water => N-(4-Hydroxyphenyl)Propanamide (AM5) + D-glucuronate + proton  (cytosol)
   Genes: 1078029.12.3260_56.peg

41. Desmethylnoralfentanil Glucuronide (AM6 Glucuronide) beta-glucuronidase
   Desmethylnoralfentanil Glucuronide (AM6 Glucuronide) + Water => Desmethylnoralfentanil (AM6) + D-glucuronate + proton  (cytosol)
   Genes: 1078029.12.3260_56.peg

42. Carboxylamiodarone Glucuronide (M19) beta-glucuronidase
   Carboxylamiodarone Glucuronide (M19) + Water => Carboxylamiodarone (M12) + D-glucuronate + proton  (cytosol)
   Genes: 1078029.12.3260_56.peg

43. Amiodarone Glucuronide (M16) beta-glucuronidase
   Amiodarone Glucuronide (M16) + Water => Amiodarone + D-glucuronate + proton  (cytosol)
   Genes: 1078029.12.3260_56.peg

44. Amantadine M6 Glucuronide beta-glucuronidase
   Amantadine M6 Glucuronide + Water => Oxidation Product Of M3 M6 + D-glucuronate  (cytosol)
   Genes: 1078029.12.3260_56.peg

45. 4-Aminobenzoylglycine Glucuronide beta-glucuronidase
   4-Aminobenzoylglycine Glucuronide + Water => 4-Aminobenzoylglycine + D-glucuronate  (cytosol)
   Genes: 1078029.12.3260_56.peg

46. atorvastatin-acyl-glucuronide / G2 beta-glucuronidase
   atorvastatin-acyl-glucuronide / G2 => atorvastatin-lactone + D-glucuronate  (cytosol)
   Genes: 1078029.12.3260_56.peg

47. atorvastatin-ether-glucuronide -G1 beta-glucuronidase
   atorvastatin-ether-glucuronide -G1 + 2 Water => atorvastatin-acid + 2 D-glucuronate  (cytosol)
   Genes: 1078029.12.3260_56.peg

48. atorvastatin-lactone-ether-glucuronide / G3 beta-glucuronidase
   atorvastatin-lactone-ether-glucuronide / G3 + Water => atorvastatin-lactone + D-glucuronate  (cytosol)
   Genes: 1078029.12.3260_56.peg

49. Bis-(P-Hydroxy-Phenyl)-Pyridyl-2-Methane Glucuronide beta-glucuronidase
   Bis-(P-Hydroxy-Phenyl)-Pyridyl-2-Methane Glucuronide + Water => (Bis-(P-Hydroxyphenyl)-Pyridyl-2-Methane + D-glucuronate + proton  (cytosol)
   Genes: 1078029.12.3260_56.peg

50. BILR M10 beta-glucuronidase
   BILR M10 + Water => BILR 355 + D-glucuronate + proton  (cytosol)
   Genes: 1078029.12.3260_56.peg

51. BILR M12 beta-glucuronidase
   BILR M12 + Water => BILR M7 + D-glucuronate + proton  (cytosol)
   Genes: 1078029.12.3260_56.peg

52. BILR M15 beta-glucuronidase
   BILR M15 + Water => BILR M14 + D-glucuronate + proton  (cytosol)
   Genes: 1078029.12.3260_56.peg

53. BILR M16 beta-glucuronidase
   BILR M16 + Water => BILR 355 + D-glucuronate + proton  (cytosol)
   Genes: 1078029.12.3260_56.peg

54. Bosentan Glucuronide beta-glucuronidase
   Bosentan Glucuronide + Water => Bosentan + D-glucuronate + proton  (cytosol)
   Genes: 1078029.12.3260_56.peg

55. Benzoic Acid Glucuronide beta-glucuronidase
   Benzoic Acid Glucuronide + Water => benzoate + D-glucuronate + proton  (cytosol)
   Genes: 1078029.12.3260_56.peg

56. Chloramphenicol Microbiota nitroreduction, periplasmatic
   Chloramphenicol [periplasm] + proton [cytosol] + Nicotinamide adenine dinucleotide phosphate - reduced [cytosol] <=> Water [cytosol] + Nicotinamide adenine dinucleotide phosphate [cytosol] + Nitrosochloramphenicol [periplasm]

57. S-carboxy ibuprofen beta-glucuronidase
   S-carboxy ibuprofen glucuronide + Water => S-carboxy ibuprofen + D-glucuronate + proton  (cytosol)
   Genes: 1078029.12.3260_56.peg

58. Carbamazepine Glucuronide beta-glucuronidase
   Carbamazepine Glucuronide + Water => Carbamazepine + D-glucuronate  (cytosol)
   Genes: 1078029.12.3260_56.peg

59. Cytochrome Cbb3 oxidase (Ubiquinol), periplasmatic
   4 proton [cytosol] + 0.5 O2 [cytosol] + Ubiquinol-8 [cytosol] => Water [cytosol] + 4 proton [periplasm] + Ubiquinone-8 [cytosol]

60. CD6168 Glucuronide beta-glucuronidase
   CD6168 Glucuronide + Water => CD6168 + D-glucuronate + 2 proton  (cytosol)
   Genes: 1078029.12.3260_56.peg

61. Chloramphenicol 3-Glucuronide beta-glucuronidase
   Chloramphenicol 3-Glucuronide + Water => Chloramphenicol + D-glucuronate  (cytosol)
   Genes: 1078029.12.3260_56.peg

62. Carboxycelecoxib Glucuronide beta-glucuronidase
   Carboxycelecoxib Glucuronide + Water => Carboxycelecoxib + D-glucuronate + proton  (cytosol)
   Genes: 1078029.12.3260_56.peg

63. Celecoxib Glucuronide beta-glucuronidase
   Celecoxib Glucuronide + Water => Celecoxib + D-glucuronate  (cytosol)
   Genes: 1078029.12.3260_56.peg

64. Clopidogrel Acyl-Beta-D-Glucuronide beta-glucuronidase
   Clopidogrel Acyl-Beta-D-Glucuronide + Water => Clopidogrel Carboxylic Acid + D-glucuronate  (cytosol)
   Genes: 1078029.12.3260_56.peg

65. cerivastatin-M1-glucuronide beta-glucuronidase
   cerivastatin-M1-glucuronide + Water => cerivastatin-M1 + D-glucuronate  (cytosol)
   Genes: 1078029.12.3260_56.peg

66. cerivastatin-M23-glucuronide beta-glucuronidase
   cerivastatin-M23-glucuronide + Water => cerivastatin-M23 + D-glucuronate  (cytosol)
   Genes: 1078029.12.3260_56.peg

67. Clonazepam Microbiota nitroreduction, periplasmatic
   Clonazepam [periplasm] + 3 proton [cytosol] + 3 Nicotinamide adenine dinucleotide phosphate - reduced [cytosol] <=> 7-Aminoclonazepam [periplasm] + 2 Water [cytosol] + 3 Nicotinamide adenine dinucleotide phosphate [cytosol]

68. Deaminated Amiodarone Glucuronide (M14) beta-glucuronidase
   Deaminated Amiodarone Glucuronide (M14) + Water => Deaminated Amiodarone (M5) + D-glucuronate  (cytosol)
   Genes: 1078029.12.3260_56.peg

69. Diclofenac Acyl Glucuronide beta-glucuronidase
   Diclofenac Acyl Glucuronide + Water => Diclofenac + D-glucuronate + proton  (cytosol)
   Genes: 1078029.12.3260_56.peg

70. Di-N-Desethylamiodarone Glucuronide Conjugate (DDEA_Glc) beta-glucuronidase
   Di-N-Desethylamiodarone Glucuronide Conjugate (DDEA_Glc) + Water => Di-N-Desethylamiodarone (DDEA) + D-glucuronate  (cytosol)
   Genes: 1078029.12.3260_56.peg

71. Desmethylastemozole Glucuronide beta-glucuronidase
   Desmethylastemozole Glucuronide + Water => Desmethylastemizole + D-glucuronate  (cytosol)
   Genes: 1078029.12.3260_56.peg

72. Digoxin 16-Glucuronide beta-glucuronidase
   Digoxin 16-Glucuronide + Water => Digoxin + D-glucuronate + proton  (cytosol)
   Genes: 1078029.12.3260_56.peg

73. Deleobuvir Glucuronide beta-glucuronidase
   Deleobuvir Glucuronide + Water => Deleobuvir + D-glucuronate + 2 proton  (cytosol)
   Genes: 1078029.12.3260_56.peg

74. Donepezil Metabolite M11 beta-glucuronidase
   Donepezil Metabolite M11 + Water => 6-O-Desmethyldonepezil + D-glucuronate  (cytosol)
   Genes: 1078029.12.3260_56.peg

75. Donepezil Metabolite M12 beta-glucuronidase
   Donepezil Metabolite M12 + Water => 5-O-Desmethyl Donepezil + D-glucuronate  (cytosol)
   Genes: 1078029.12.3260_56.peg

76. Donepezil Metabolite M13 beta-glucuronidase
   Donepezil Metabolite M13 + Water => Donepezil Metabolite M9 + D-glucuronate  (cytosol)
   Genes: 1078029.12.3260_56.peg

77. Donepezil Metabolite M14 beta-glucuronidase
   Donepezil Metabolite M14 + Water => Donepezil Metabolite M9 + D-glucuronate  (cytosol)
   Genes: 1078029.12.3260_56.peg

78. Etravarine Dihydroxylated Glucuronide beta-glucuronidase
   Etravarine Dihydroxylated Glucuronide + Water => Etravarine Dihydroxylated (M4, M5, M6) + D-glucuronate + proton  (cytosol)
   Genes: 1078029.12.3260_56.peg

79. Dihydroxyvoriconazole Glucuronide beta-glucuronidase
   Dihydroxyvoriconazole Glucuronide + Water => Dihydroxyvoriconazole + D-glucuronate + proton  (cytosol)
   Genes: 1078029.12.3260_56.peg

80. Dextrorphan O-Glucuronide beta-glucuronidase
   Dextrorphan O-Glucuronide + Water => Dextrorphan + D-glucuronate + proton  (cytosol)
   Genes: 1078029.12.3260_56.peg

81. Efavirenz Glucuronide beta-glucuronidase
   Efavirenz Glucuronide + Water => Efavirenz + D-glucuronate + proton  (cytosol)
   Genes: 1078029.12.3260_56.peg

82. Eltrombopag Glucuronide (M2) beta-glucuronidase
   Eltrombopag Glucuronide (M2) + Water => Eltrombopag + D-glucuronate + proton  (cytosol)
   Genes: 1078029.12.3260_56.peg

83. Eltrombopag M4 (Glucuronide Conjugate) beta-glucuronidase
   Eltrombopag M4 (Glucuronide Conjugate) + Water => D-glucuronate + proton + Sb_Y (Intermediate Of M4)  (cytosol)
   Genes: 1078029.12.3260_56.peg

84. Estradiol-17-glucuronide beta-glucuronidase
   17beta-estradiol 3-glucosiduronic acid + Water => Estradiol c + D-glucuronate + proton  (cytosol)
   Genes: 1078029.12.3260_56.peg

85. Estriol-16-glucuronide beta-glucuronidase
   16-Glucuronide-estriol + Water => Estriol c + D-glucuronate + proton  (cytosol)
   Genes: 1078029.12.3260_56.peg

86. Estrone-3-glucuronide beta-glucuronidase
   estrone 3-glucosiduronic acid + Water => Estrone cytosol + D-glucuronate + proton  (cytosol)
   Genes: 1078029.12.3260_56.peg

87. Ezetimibe Glucuronide beta-glucuronidase
   Ezetimibe Glucuronide + Water => Ezetimibe + D-glucuronate  (cytosol)
   Genes: 1078029.12.3260_56.peg

88. Cytosine Deaminase (5-Fluorocytosine)
   5-Fluorocytosine + Water + proton => 5-Fluorouracil + Ammonium  (cytosol)
   Genes: 1078029.12.1175.peg

89. Cytosine Deaminase (5-Fluorocytosine), periplasmatic
   5-Fluorocytosine + Water + proton => 5-Fluorouracil + Ammonium  (periplasm)

90. fluvstatin-glucuronide beta-glucuronidase
   fluvstatin-glucuronide + Water => fluvastatin + D-glucuronate  (cytosol)
   Genes: 1078029.12.3260_56.peg

91. des-isopropyl-dihydro-fluvastatin-tetranor-glucuronide beta-glucuronidase
   des-isopropyl-dihydro-fluvastatin-tetranor-glucuronide + Water => des-isopropyl-dihydro-fluvastatin-tetranor + D-glucuronate  (cytosol)
   Genes: 1078029.12.3260_56.peg

92. Galantamine Glucuronide beta-glucuronidase
   Galantamine Glucuronide + Water => D-glucuronate + Galantamine  (cytosol)
   Genes: 1078029.12.3260_56.peg

93. Gemfibrozil 1-O-Beta-Glucuronide beta-glucuronidase
   Gemfibrozil 1-O-Beta-Glucuronide + Water => D-glucuronate + Gemfibrozil + proton  (cytosol)
   Genes: 1078029.12.3260_56.peg

94. M3 Glucuronide beta-glucuronidase
   M3 Glucuronide + Water => D-glucuronate + Gemfibrozil M3 (Benzoic Acid Metabolite) + proton  (cytosol)
   Genes: 1078029.12.3260_56.peg

95. M2 Glucuronide beta-glucuronidase
   M2 Glucuronide + Water => D-glucuronate + Gemfibrozil M2 (Benzyl Alcohol Metabolite) + proton  (cytosol)
   Genes: 1078029.12.3260_56.peg

96. M1 Glucuronide beta-glucuronidase
   M1 Glucuronide + Water => D-glucuronate + Gemfibrozil M1 (4-Ring Hydroxylated Metabolite) + proton  (cytosol)
   Genes: 1078029.12.3260_56.peg

97. glucuronide-thiomethyl-acetaminophen conjugate beta-glucuronidase
   glucuronide-thiomethyl-acetaminophen conjugate + Water => D-glucuronate + thiomethyl-conjugate-acetaminophen  (cytosol)
   Genes: 1078029.12.3260_56.peg

98. H+/K+ Gastric/Non-Gastric P-ATPase And ABC ATPase, periplasmatic, EC 3.6.3.10, 3.6.3.12
   ATP [cytosol] + Water [cytosol] + potassium [periplasm] => ADP [cytosol] + proton [periplasm] + potassium [cytosol] + hydrogenphosphate [cytosol]

99. Hesperetin 3 7-Diglucuronide beta-glucuronidase
   Water + Hesperetin 3,7-Diglucuronide => D-glucuronate + Hesperetin 7-O-Glucuronide (Aglycone Of Hesperidin)  (cytosol)
   Genes: 1078029.12.3260_56.peg

100. Hesperetin 7-O-Glucuronide (Aglycone Of Hesperidin) beta-glucuronidase
   Water + Hesperetin 7-O-Glucuronide (Aglycone Of Hesperidin) => D-glucuronate + Hesperetin  (cytosol)
   Genes: 1078029.12.3260_56.peg

101. Hesperetin 3 7-Diglucuronide beta-glucuronidase
   Water + Hesperetin 3,7-Diglucuronide => D-glucuronate + Hesperetin 3-O-Glucuronide (Aglycone Of Hesperidin)  (cytosol)
   Genes: 1078029.12.3260_56.peg

102. Hesperetin 3-O-Glucuronide (Aglycone Of Hesperidin) beta-glucuronidase
   Water + Hesperetin 3-O-Glucuronide (Aglycone Of Hesperidin) => D-glucuronate + Hesperetin  (cytosol)
   Genes: 1078029.12.3260_56.peg

103. Hesperetin 3-O-Glucuronide 7-Sulfate beta-glucuronidase
   Water + Hesperetin 3-O-Glucuronide 7-Sulfate => D-glucuronate + proton + Hesperetin 7-O-Sulfate  (cytosol)
   Genes: 1078029.12.3260_56.peg

104. Hesperetin 7-O-Glucuronide 3-Sulfate beta-glucuronidase
   Water + Hesperetin 7-O-Glucuronide 3-Sulfate => D-glucuronate + proton + Hesperetin 3-O-Sulfate  (cytosol)
   Genes: 1078029.12.3260_56.peg

105. ibuprofen acyl glucuronide beta-glucuronidase
   Water + ibuprofen acyl glucuronide => D-glucuronate + proton + ibuprofen-S  (cytosol)
   Genes: 1078029.12.3260_56.peg

106. Indomethacin Glucuronide beta-glucuronidase
   Water + Indomethacin Glucuronide => D-glucuronate + proton + Indomethacin  (cytosol)
   Genes: 1078029.12.3260_56.peg

107. Indanyl Glucuronide M1 beta-glucuronidase
   Water + Indanyl Glucuronide M1 => D-glucuronate + proton + Indinavir  (cytosol)
   Genes: 1078029.12.3260_56.peg

108. 5-aminosalicylic acid acetylation
   Acetyl-CoA + Isoniazid <=> N-Acetylisoniazid + Coenzyme A  (cytosol)
   Genes: 1078029.12.1459_48.peg

109. Isosorbide 5-Mononitrate 2-Beta-D-Glucuronide beta-glucuronidase
   Water + Isosorbide 5-Mononitrate 2-Beta-D-Glucuronide => D-glucuronate + Isosorbide 5-Mononitrate  (cytosol)
   Genes: 1078029.12.3260_56.peg

110. Ketoprofen Glucuronide beta-glucuronidase
   Water + Ketoprofen Glucuronide => D-glucuronate + proton + Ketoprofen (2-(3-Benzoylphenyl)Propionic Acid)  (cytosol)
   Genes: 1078029.12.3260_56.peg

111. Losartan-N1-glucuronide beta-glucuronidase
   Water + Losartan-N1-glucuronide => D-glucuronate + proton + Losartan  (cytosol)
   Genes: 1078029.12.3260_56.peg

112. Losartan-M4 (glucuronide derivative) beta-glucuronidase
   Water + Losartan-M4 (glucuronide derivative) => D-glucuronate + proton + Losartan-E3174/ losartan-M6  (cytosol)
   Genes: 1078029.12.3260_56.peg

113. Losartan-N2-glucuronide / Losartan-M7 beta-glucuronidase
   Water + Losartan-N2-glucuronide / Losartan-M7 => D-glucuronate + proton + Losartan  (cytosol)
   Genes: 1078029.12.3260_56.peg

114. Midazolam-glucuronide beta-glucuronidase
   Water + Midazolam-Glucuronide => D-glucuronate + proton + Midazolam  (cytosol)
   Genes: 1078029.12.3260_56.peg

115. Midazolam Glucuronide beta-glucuronidase
   Water + Midazolam Glucuronide => D-glucuronate + Midazolam  (cytosol)
   Genes: 1078029.12.3260_56.peg

116. Misonidazole Glucuronide beta-glucuronidase
   Water + Misonidazole Glucuronide => D-glucuronate + Misonidazole  (cytosol)
   Genes: 1078029.12.3260_56.peg

117. Morphine 3-Glucuronide beta-glucuronidase
   Water + Morphine 3-Glucuronide => D-glucuronate + proton + Morphine  (cytosol)
   Genes: 1078029.12.3260_56.peg

118. Morphine 6-Glucuronide beta-glucuronidase
   Water + Morphine 6-Glucuronide => D-glucuronate + proton + Morphine  (cytosol)
   Genes: 1078029.12.3260_56.peg

119. Metronidazole Beta-D-Glucuronide beta-glucuronidase
   Water + Metronidazole Beta-D-Glucuronide => D-glucuronate + Metronidazole  (cytosol)
   Genes: 1078029.12.3260_56.peg

120. Nisoldipine (M5) Glucuronide beta-glucuronidase
   Water + Nisoldipine (M5) Glucuronide => D-glucuronate + proton + Nisoldipine (M5)  (cytosol)
   Genes: 1078029.12.3260_56.peg

121. Norverapamil Glucuronide beta-glucuronidase
   Water + proton + Norverapamil Glucuronide => D-glucuronate + Norverapamil  (cytosol)
   Genes: 1078029.12.3260_56.peg

122. beta-glucuronidase reaction product export Norverapamil, periplasmatic
   Norverapamil [cytosol] => Norverapamil [periplasm]

123. Nitrazepam Microbiota nitroreduction, periplasmatic
   3 proton [periplasm] + 3 Nicotinamide adenine dinucleotide phosphate - reduced [cytosol] + Nitrazepam, Benzalin, Neozepam [periplasm] <=> 7-Amino Nitrozepam [periplasm] + 2 Water [periplasm] + 3 Nicotinamide adenine dinucleotide phosphate [cytosol]

124. N-Hydroxylated Phenacetin Glucuronide beta-glucuronidase
   N-Hydroxylated Phenacetin Glucuronide + Water => N-Hydroxylated Phenacetin + D-glucuronate  (cytosol)
   Genes: 1078029.12.3260_56.peg

125. O-Desmethylepigalantamine Glucuronide beta-glucuronidase
   Water + O-Desmethylepigalantamine Glucuronide => D-glucuronate + O-Desmethylepigalantamine  (cytosol)
   Genes: 1078029.12.3260_56.peg

126. O-Desmethylgalantamine Glucuronide beta-glucuronidase
   Water + O-Desmethylgalantamine Glucuronide => D-glucuronate + O-Desmethylgalantamine  (cytosol)
   Genes: 1078029.12.3260_56.peg

127. Etravarine Monohydroxylated Glucuronide (M7) beta-glucuronidase
   Water + Etravarine Monohydroxylated Glucuronide (M7) => D-glucuronate + proton + Etravarine Monohydroxylated (M1, M2, M3)  (cytosol)
   Genes: 1078029.12.3260_56.peg

128. Phenobarbital O-Glucuronide beta-glucuronidase
   Water + Phenobarbital O-Glucuronide => D-glucuronate + P-Hydroxyphenobarbital  (cytosol)
   Genes: 1078029.12.3260_56.peg

129. 3-(3-Hydroxyphenyl)Propionate Glucuronide beta-glucuronidase
   Water + 3-(3-Hydroxyphenyl)Propionate Glucuronide => D-glucuronate + p-hydroxyphenylpropionic acid  (cytosol)
   Genes: 1078029.12.3260_56.peg

130. Phenacetin Glucuronide beta-glucuronidase
   Water + Phenacetin Glucuronide => N-Hydroxylated Phenacetin + D-glucuronate  (cytosol)
   Genes: 1078029.12.3260_56.peg

131. Probenecid Acyl Beta-D-Glucuronide beta-glucuronidase
   Water + Probenecid Acyl Beta-D-Glucuronide => D-glucuronate + proton + Probenecid  (cytosol)
   Genes: 1078029.12.3260_56.peg

132. Prontosil Glucuronide beta-glucuronidase
   Water + Prontosil Glucuronide => D-glucuronate + Prontosil  (cytosol)
   Genes: 1078029.12.3260_56.peg

133. Propranolol Glucuronide beta-glucuronidase
   Water + Propranolol Glucuronide => D-glucuronate + Propranolol  (cytosol)
   Genes: 1078029.12.3260_56.peg

134. Paroxetine Mii Glucuronide beta-glucuronidase
   Water + Paroxetine Mii Glucuronide => D-glucuronate + proton + Paroxetine Mii  (cytosol)
   Genes: 1078029.12.3260_56.peg

135. Paroxetine Mi Glucuronide beta-glucuronidase
   Water + Paroxetine Mi Glucuronide => D-glucuronate + proton + Paroxetine Mi  (cytosol)
   Genes: 1078029.12.3260_56.peg

136. pitavastatin-glucuronide beta-glucuronidase
   2 Water + pitavastatin-glucuronide => 2 D-glucuronate + 2 proton + pitavastatin  (cytosol)
   Genes: 1078029.12.3260_56.peg

137. pravastatin glucuronide beta-glucuronidase
   Water + pravastatin glucuronide => D-glucuronate + pravastatin  (cytosol)
   Genes: 1078029.12.3260_56.peg

138. Lactam N-Glucuronide Of R406 beta-glucuronidase
   Water + Lactam N-Glucuronide Of R406 => D-glucuronate + proton + R406  (cytosol)
   Genes: 1078029.12.3260_56.peg

139. Glucuronide R529 beta-glucuronidase
   Water + Glucuronide R529 => D-glucuronate + proton + R529  (cytosol)
   Genes: 1078029.12.3260_56.peg

140. Regorafenib-glucuronide beta-glucuronidase
   Water + regorafenib-N-ß-glucuronide => D-glucuronate + proton + Regorafenib  (cytosol)
   Genes: 1078029.12.3260_56.peg

141. Repaglinide Acyl-Beta-D-Glucuronide beta-glucuronidase
   Water + Repaglinide Acyl-Beta-D-Glucuronide => D-glucuronate + proton + Repaglinide  (cytosol)
   Genes: 1078029.12.3260_56.peg

142. SKF 104557 Carbamyl Glucuronide beta-glucuronidase
   Water + SKF 104557 Carbamyl Glucuronide => Carbon dioxide + D-glucuronate + proton + SKF 104557 (N-Despropyl Ropinirole)  (cytosol)
   Genes: 1078029.12.3260_56.peg

143. SKF 96990 Glucuronide beta-glucuronidase
   Water + SKF 96990 Glucuronide => D-glucuronate + SKF 96990  (cytosol)
   Genes: 1078029.12.3260_56.peg

144. SKF 89124 Glucuronide beta-glucuronidase
   Water + SKF 89124 Glucuronide => D-glucuronate + Hydroxy Ropinirole  (cytosol)
   Genes: 1078029.12.3260_56.peg

145. rosuvastatin-glucuronide beta-glucuronidase
   2 Water + rosuvastatin-glucuronide => 2 D-glucuronate + 2 proton + rosuvastatin  (cytosol)
   Genes: 1078029.12.3260_56.peg

146. R-6-Hydroxywarfarin Glucuronate beta-glucuronidase
   R-6-Hydroxywarfarin Glucuronate + Water => R-6-Hydroxywarfarin + D-glucuronate + 2 proton  (cytosol)
   Genes: 1078029.12.3260_56.peg

147. R-7-Hydroxy Warfarin Glucuronate beta-glucuronidase
   R-7-Hydroxy Warfarin Glucuronate + Water => R-7-Hydroxywarfarin + D-glucuronate + 2 proton  (cytosol)
   Genes: 1078029.12.3260_56.peg

148. R-8-Hydroxywarfarin Glucuronate beta-glucuronidase
   R-8-Hydroxywarfarin Glucuronate + Water => R-8-Hydroxywarfarin + D-glucuronate + 2 proton  (cytosol)
   Genes: 1078029.12.3260_56.peg

149. SCH 488128 beta-glucuronidase
   Water + SCH 488128 => Ezetimibe + D-glucuronate  (cytosol)
   Genes: 1078029.12.3260_56.peg

150. SCH 57871 Glucuronide beta-glucuronidase
   Water + SCH 57871 Glucuronide => D-glucuronate + SCH 57871  (cytosol)
   Genes: 1078029.12.3260_56.peg

151. Selenate reductase (2-demethylmenaquinone), periplasmatic
   2-Demethylmenaquinol 8 [cytosol] + selenate [periplasm] => 2-Demethylmenaquinone 8 [cytosol] + Water [periplasm] + selenite [periplasm]

152. Selenate reductase (Menaquinol), periplasmatic
   Menaquinol 8 [cytosol] + selenate [periplasm] => Water [periplasm] + Menaquinone 8 [cytosol] + selenite [periplasm]

153. Nw 1689 Acyl Glucuronide beta-glucuronidase
   Water + Nw 1689 Acyl Glucuronide => D-glucuronate + proton + Nw 1689 (N-Dealkylated Safinamide)  (cytosol)
   Genes: 1078029.12.3260_56.peg

154. Sulfathiazole Glucuronide beta-glucuronidase
   Water + Sulfathiazole Glucuronide => D-glucuronate + Sulfathiazole  (cytosol)
   Genes: 1078029.12.3260_56.peg

155. simvastatin-acyl-glucuronide beta-glucuronidase
   Water + simvastatin-acyl-glucuronide => D-glucuronate + proton + simvastatin dihydroxy acid form  (cytosol)
   Genes: 1078029.12.3260_56.peg

156. 2-Sulfamoylacetylphenol Glucuronide beta-glucuronidase
   Water + 2-Sulfamoylacetylphenol Glucuronide => D-glucuronate + proton + 2-Sulfamoylacetylphenol  (cytosol)
   Genes: 1078029.12.3260_56.peg

157. SN38 glucuronide beta-glucuronidase
   Water + SN38 glucuronide => D-glucuronate + proton + SN-38  (cytosol)
   Genes: 1078029.12.3260_56.peg

158. Sulfinpyrazone Glucuronide beta-glucuronidase
   Water + Sulfinpyrazone Glucuronide => D-glucuronate + Sulfinpyrazone  (cytosol)
   Genes: 1078029.12.3260_56.peg

159. Sulfinpyrazone Sulfone Glucuronide beta-glucuronidase
   Water + Sulfinpyrazone Sulfone Glucuronide => D-glucuronate + Sulfinpyrazone Sulfone  (cytosol)
   Genes: 1078029.12.3260_56.peg

160. Sitagliptin M3 (Ether Glucuronide Conjugate Of A Hydroxylated Derivative) beta-glucuronidase
   Water + Sitagliptin M3 (Ether Glucuronide Conjugate Of A Hydroxylated Derivative) => D-glucuronate + Sitagliptin  (cytosol)
   Genes: 1078029.12.3260_56.peg

161. Sitagliptin M4 (N-Carbomyl Glucuronide Conjugate) beta-glucuronidase
   Water + proton + Sitagliptin M4 (N-Carbomyl Glucuronide Conjugate) => Carbon dioxide + D-glucuronate + Sitagliptin  (cytosol)
   Genes: 1078029.12.3260_56.peg

162. S-4-Hydroxywarfarin Glucuronate beta-glucuronidase
   S-4-Hydroxywarfarin Glucuronate + Water => S-4-Hydroxywarfarin + D-glucuronate + 2 proton  (cytosol)
   Genes: 1078029.12.3260_56.peg

163. S-6-Hydroxywarfarin Glucuronate beta-glucuronidase
   S-6-Hydroxywarfarin Glucuronate + Water => S-6-Hydroxywarfarin + D-glucuronate + 2 proton  (cytosol)
   Genes: 1078029.12.3260_56.peg

164. N-(2-Methyl-3-Chlorophenyl)-Anthranilic Acid beta-glucuronidase
   Water + N-(2-Methyl-3-Chlorophenyl)-Anthranilic Acid => D-glucuronate + proton + Tolfenamic Acid  (cytosol)
   Genes: 1078029.12.3260_56.peg

165. Troglitazone Glucuronide beta-glucuronidase
   Water + Troglitazone Glucuronide => D-glucuronate + Troglitazone  (cytosol)
   Genes: 1078029.12.3260_56.peg

166. NAD(P) transhydrogenase, periplasmatic, EC 1.6.1.1
   2 proton [periplasm] + Nicotinamide adenine dinucleotide - reduced [cytosol] + Nicotinamide adenine dinucleotide phosphate [cytosol] => 2 proton [cytosol] + Nicotinamide adenine dinucleotide [cytosol] + Nicotinamide adenine dinucleotide phosphate - reduced [cytosol]

167. N-(2-Hydroxymethyl-3-Chlorophenyl)-Anthranilic Acid beta-glucuronidase
   Water + N-(2-Hydroxymethyl-3-Chlorophenyl)-Anthranilic Acid => D-glucuronate + proton + Tolfenamic Acid 2  (cytosol)
   Genes: 1078029.12.3260_56.peg

168. N-(2-Hydroxymethyl-3-Chloro-4-Hydroxyphenyl)-Anthranilic Acid beta-glucuronidase
   Water + N-(2-Hydroxymethyl-3-Chloro-4-Hydroxyphenyl)-Anthranilic Acid => D-glucuronate + proton + Tolfenamic Acid 2A  (cytosol)
   Genes: 1078029.12.3260_56.peg

169. N-(2-Formyl-3-Chlorophenyl) Anthranilic Acid beta-glucuronidase
   Water + N-(2-Formyl-3-Chlorophenyl) Anthranilic Acid => D-glucuronate + proton + Tolfenamic Acid 3  (cytosol)
   Genes: 1078029.12.3260_56.peg

170. Tolfenamic Acid M4A beta-glucuronidase
   Water + Tolfenamic Acid M4A => D-glucuronate + proton + Tolfenamic Acid 1A  (cytosol)
   Genes: 1078029.12.3260_56.peg

171. N-(2-Methyl-3- Chloro-4-Hydroxyphenyl)-Anthranilic Acid beta-glucuronidase
   Water + N-(2-Methyl-3- Chloro-4-Hydroxyphenyl)-Anthranilic Acid => D-glucuronate + proton + Tolfenamic Acid 1A  (cytosol)
   Genes: 1078029.12.3260_56.peg

172. Tolfenamic Acid M5A beta-glucuronidase
   Water + Tolfenamic Acid M5A => D-glucuronate + Tolfenamic Acid 1B  (cytosol)
   Genes: 1078029.12.3260_56.peg

173. Tolfenamic Acid M5B beta-glucuronidase
   Water + Tolfenamic Acid M5B => D-glucuronate + N-(2-Methyl-3-Chloro-5-Hydroxyphenyl)-Anthranilic Acid  (cytosol)
   Genes: 1078029.12.3260_56.peg

174. N-(2-Methyl-3-Chloro-5-Hydroxyphenyl)-Anthranilic Acid beta-glucuronidase
   Water + N-(2-Methyl-3-Chloro-5-Hydroxyphenyl)-Anthranilic Acid => D-glucuronate + proton + Tolfenamic Acid 1B  (cytosol)
   Genes: 1078029.12.3260_56.peg

175. N-(2-Carboxy-3-Chlorophenyl)-Anthranilic Acid beta-glucuronidase
   Water + N-(2-Carboxy-3-Chlorophenyl)-Anthranilic Acid => D-glucuronate + proton + Tolfenamic Acid 4  (cytosol)
   Genes: 1078029.12.3260_56.peg

176. N-(2-Methyl-3-Chloro-4-Metoxyphenyl)-Anthranilic Acid beta-glucuronidase
   Water + N-(2-Methyl-3-Chloro-4-Metoxyphenyl)-Anthranilic Acid => D-glucuronate + proton + Tolfenamic Acid 1X  (cytosol)
   Genes: 1078029.12.3260_56.peg

177. Telmisartan Glucuronide beta-glucuronidase
   Water + Telmisartan Glucuronide => D-glucuronate + proton + Telmisartan  (cytosol)
   Genes: 1078029.12.3260_56.peg

178. Tolcapone N-Acetyl Amino Glucuronide beta-glucuronidase
   Water + Tolcapone N-Acetyl Amino Glucuronide => D-glucuronate + Tolcapone N-Acetyl Amino Metabolite  (cytosol)
   Genes: 1078029.12.3260_56.peg

179. Tolcapone Amine Glucuronide beta-glucuronidase
   Water + Tolcapone Amine Glucuronide => D-glucuronate + Tolcapone Amine Derivative  (cytosol)
   Genes: 1078029.12.3260_56.peg

180. Tolcapone 3-Beta-D-Glucuronide beta-glucuronidase
   Water + Tolcapone 3-Beta-D-Glucuronide => D-glucuronate + Tolcapone  (cytosol)
   Genes: 1078029.12.3260_56.peg

181. Tempol 1-O-Glucuronide And 4-O-Glucoside beta-glucuronidase
   Water + Tempol 1-O-Glucuronide And 4-O-Glucoside => D-glucuronate + proton + Tempol 4-O-Glucoside  (cytosol)
   Genes: 1078029.12.3260_56.peg

182. Tempol 4-O-Glucuronide beta-glucuronidase
   Water + Tempol 4-O-Glucuronide => D-glucuronate + proton + Tempol Hydroxylamine  (cytosol)
   Genes: 1078029.12.3260_56.peg

183. thiomethyl-sulphoxide-acetaminophen-glucuronide beta-glucuronidase
   Water + thiomethyl-sulphoxide-acetaminophen-glucuronide => D-glucuronate + thiomethyl-sulphoxide-conjugate-acetaminophen  (cytosol)
   Genes: 1078029.12.3260_56.peg

184. Eltrombopag M3 (Glucuronide Conjugate) beta-glucuronidase
   2 S-Adenosyl-L-homocysteine + Eltrombopag M3 (Glucuronide Conjugate) + 4 proton + 2 Nicotinamide adenine dinucleotide - reduced => 2 S-Adenosyl-L-methionine + D-glucuronate + 2 Nicotinamide adenine dinucleotide + Sb-611855 (Intermediate Of M3)  (cytosol)
   Genes: 1078029.12.3260_56.peg

185. glucuronide-conjugate of 3-methoxy-acetaminophen beta-glucuronidase
   S-Adenosyl-L-methionine + glucuronide-conjugate of 3-methoxy-acetaminophen + Water => 3-methoxy-acetaminophen + S-Adenosyl-L-homocysteine + D-glucuronate + proton  (cytosol)
   Genes: 1078029.12.3260_56.peg

Genes: 1078029.12.3260_56.peg, 1078029.12.4431_36.peg, 1078029.12.1459_48.peg, 1078029.12.1175.peg

Subsystem: Drug metabolism